Citric acid cycle in Prevotella amnii DNF00058
Subsystem of AGORA2 Prevotella amnii DNF00058, a genome-scale metabolic model of Prevotella amnii DNF00058, version 2.01. It holds 11 reactions and 13 genes.
Reactions are grouped by the subsystem they have in other AGORA2 strains.

reaction | equation | compartment | EC | gene rule | PMID
succinate dehyrdogenase | FADH2 + Ubiquinone-8 <-> FAD + Ubiquinol-8 | cytoplasm | 1.3.99.1 | HMPREF9302_RS06800 and HMPREF9302_RS06795 | -
fumarate reductase | Fumarate + Menaquinol 8 -> Menaquinone 8 + Succinate | cytoplasm | 1.3.99.1 | HMPREF9302_RS06800 or (HMPREF9302_RS06795 and HMPREF9302_RS06800) | -
succinate dehydrogenase | FAD + Succinate <-> FADH2 + Fumarate | cytoplasm | 1.3.5.2 | HMPREF9302_RS06800 and unknown gene and HMPREF9302_RS06795 | -
fumarate reductase | 2-Demethylmenaquinol 8 + Fumarate -> 2-Demethylmenaquinone 8 + Succinate | cytoplasm | 1.3.99.1 | HMPREF9302_RS06800 or (HMPREF9302_RS06800 and HMPREF9302_RS06795) | -
succinate dehydrogenase (irreversible) | Ubiquinone-8 + Succinate -> Fumarate + Ubiquinol-8 | cytoplasm | 1.3.5.2 | HMPREF9302_RS06800 or (HMPREF9302_RS06795 and HMPREF9302_RS06800) | -
fumarate reductase | Fumarate + Ubiquinol-8 -> Ubiquinone-8 + Succinate | cytoplasm | 1.3.99.1 | - | -
succinyl-CoA synthetase (ADP-forming) | ATP + CoA + Succinate <-> ADP + phosphate + Succinyl-CoA | cytoplasm | 6.2.1.5 | HMPREF9302_RS08300 and HMPREF9302_RS08295 | -
2-oxoglutarate synthase (rev) | CO2 + Reduced ferredoxin + Succinyl-CoA <-> 2-Oxoglutarate + CoA + Oxidized ferredoxin + H+ | cytoplasm | 1.2.7.3 | HMPREF9302_RS05980 or HMPREF9302_RS05080 or HMPREF9302_RS05990 or HMPREF9302_RS05985 or HMPREF9302_RS05085 or HMPREF9302_RS05975 | -
Fumarase | Fumarate + H2O <-> L-malate | cytoplasm | 4.2.1.2 | HMPREF9302_RS09475 | -
Malate Dehydrogenase | L-malate + NAD+ <-> H+ + NADH + Oxaloacetate | cytoplasm | 1.1.1.299, 1.1.1.37 | HMPREF9302_RS00290 | -
phosphoenolpyruvate carboxykinase | ATP + Oxaloacetate <-> ADP + CO2 + Phosphoenolpyruvate | cytoplasm | 4.1.1.49 | HMPREF9302_RS10375 | -